Citric Acid Cycle in Bacillus subtilis subsp. subtilis str. 168
Subsystem of kl2_transposed_filled_constrained (YahyaFarooqi/AntiGEM), a genome-scale metabolic model of Bacillus subtilis subsp. subtilis str. 168. It holds 8 reactions and 14 genes.
The model file names no subsystems; reactions are grouped by the subsystem or pathway that their identifiers have in BiGG, VMH, KEGG or MetaCyc, so a group may be only a fragment of its pathway.

1. Aconitate hydratase (ACONT), EC 4.2.1.3
   Citrate → Isocitrate  (cytosol)
   Genes: citB [BSU18000]

2. Isocitrate dehydrogenase (NADP) (ICDHyr), EC 1.1.1.42
   Isocitrate + NADP+ → 2-Oxoglutarate + CO2 + NADPH  (cytosol)
   Genes: icd [BSU29130]

3. 2-Oxogluterate dehydrogenase (AKGDH), EC 1.2.1.52, 2.3.1.61, 1.8.1.4, 1.2.4.2
   2-Oxoglutarate + CoA + NAD+ → CO2 + NADH + Succinyl-CoA  (cytosol)
   Genes: odhA [BSU19370] and odhB [BSU19360] and pdhD [BSU14610]

4. Succinyl-CoA synthetase (ADP-forming) (SUCOAS), EC 6.2.1.5
   ADP + Phosphate + Succinyl-CoA → ATP + CoA + Succinate  (cytosol)
   Genes: sucC [BSU16090] and sucD [BSU16100]

5. Succinate dehydrogenase (SUCD1), EC 1.3.5.1
   FAD + Succinate → FADH2 + Fumarate  (cytosol)
   Genes: sdhC [BSU28450] and sdhA [BSU28440] and sdhB [BSU28430]

6. Fumarase (FUM), EC 4.2.1.2
   Fumarate + H2O → L-Malate  (cytosol)
   Genes: fumC [BSU33040]

7. Malate dehydrogenase (MDH), EC 1.1.1.37, 1.1.1.299
   L-Malate + NAD+ → H+ + NADH + Oxaloacetate  (cytosol)
   Genes: mdh [BSU29120]

8. Citrate synthase (CS), EC 2.3.3.16, 2.3.3.1, 2.3.3.3
   Acetyl-CoA + H2O + Oxaloacetate → Citrate + CoA + H+  (cytosol)
   Genes: citA [BSU09440] or citZ [BSU29140]